Biotin metabolism in Pseudomonas aeruginosa PA45
Subsystem of AGORA2 Pseudomonas aeruginosa PA45, a genome-scale metabolic model of Pseudomonas aeruginosa PA45, version 2.01. It holds 20 reactions and 14 genes.
Reactions are grouped by the subsystem they have in other AGORA2 strains.

reaction | equation | compartment | EC | gene rule | PMID
AOXSr: 8-amino-7-oxononanoate synthase | L-alanine + H+ + Pimeloyl-CoA <=> 8-Amino-7-oxononanoate + CO2 + CoA | cytoplasm | 2.3.1.47 | - | -
AMAOTr: adenosylmethionine-8-amino-7-oxononanoate transaminase | 8-Amino-7-oxononanoate + S-Adenosyl-L-methionine <=> S-Adenosyl-4-methylthio-2-oxobutanoate + 7,8-Diaminononanoate | cytoplasm | 2.6.1.62 | 1295076.3.5836.peg | -
DBTS: dethiobiotin synthase | ATP + CO2 + 7,8-Diaminononanoate => ADP + Dethiobiotin + 3 H+ + phosphate | cytoplasm | 6.3.3.3 | 1295076.3.5925.peg | -
BTS4: Biotin synthase | S-Adenosyl-L-methionine + Dethiobiotin + Sulfur => Biotin + 5-Deoxyadenosine + H+ + L-methionine | cytoplasm | 2.8.1.6 | 1295076.3.5921.peg | -
BAAH: Biotin-amide amidohydrolase | Biotin amide + H2O <=> Biotin + Ammonium | cytoplasm | - | H734_RS24965 or WP_003457770.1 or H734_RS25895 or WP_003106035.1 | -
BACCL: Biotin-[Acetyl Coenzyme A-Carboxylase] Ligase | ATP + Biotin + H+ => Biotinyl-5-AMP + Diphosphate | cytoplasm | 6.2.1.11, 6.3.4.10, 6.3.4.11, 6.3.4.15, 6.3.4.9 | H734_RS06285 or H734_RS29435 | -
BACCLi: biotin-[acetyl-CoA-carboxylase] ligase, irreversible | Biotinyl-5-AMP + Diphosphate => ATP + Biotin + H+ | cytoplasm | 6.2.1.11, 6.3.4.9, 6.3.4.10, 6.3.4.11, 6.3.4.15 | H734_RS29435 or H734_RS06285 | -
BTNPL: Holocarboxylase Synthestase (Biotin Protein Ligase) | Apocarboxylase (Lys residue) + Biotinyl-5-AMP => AMP + Holocarboxylase (biotin covalent bound to Lys residue of apoC) + H+ | cytoplasm | - | H734_RS06285 or H734_RS29435 | -
BTNCLi: biotin-carboxyl-carrier-protein:carbon-dioxide ligase (ADP-forming) | Holocarboxylase (biotin covalent bound to Lys residue of apoC) + ATP + Bicarbonate => ADP + Carboxybiotin-carboxyl-carrier protein + H+ + phosphate | cytoplasm | - | (H734_RS23065 and unknown gene and H734_RS30230 and H734_RS23060) or WP_003096798.1 | -
BTND1: Biotinidase (Biotin) | Biocytin + H2O => Biotin + L-lysine | cytoplasm | 3.5.1.12 | WP_003457770.1 or H734_RS25895 or H734_RS24965 or WP_003106035.1 | -
MALCOAMT: Malonyl-CoA methyltransferase BioC | S-Adenosyl-L-methionine + Malonyl-CoA => S-Adenosyl-L-homocysteine + Malonyl-CoA methyl ester | cytoplasm | 2.1.1.197 | - | -
MALCOACD: Malonyl-CoA condensation catalyzed by FabH | H+ + Malonyl-[acyl-carrier protein] + Malonyl-CoA methyl ester => 3-ketoglutaryl-ACP methyl ester + CO2 + CoA | cytoplasm | - | - | -
3OAACPR1: 3-ketoacyl-ACP-reductase (FabG) | 3-ketoglutaryl-ACP methyl ester + H+ + NADPH => 3-hydroxyglutaryl-ACP methyl ester + NADP+ | cytoplasm | - | - | -
3HACPR1: 3-hydroxyacyl-ACP-dehydratase (FabZ) | 3-hydroxyglutaryl-ACP methyl ester => Enoylglutaryl-ACP methyl ester + H2O | cytoplasm | - | - | -
EACPR1: Enoyl-ACP-reductase (FabI) | Enoylglutaryl-ACP methyl ester + H+ + NADPH => Glutaryl-ACP methyl ester + NADP+ | cytoplasm | - | - | -
GACPCD: Glutaryl-ACP condensation catalyzed by FabB or FabF | Glutaryl-ACP methyl ester + H+ + Malonyl-[acyl-carrier protein] => 3-ketopimeloyl-ACP methyl ester + acyl carrier protein + CO2 | cytoplasm | - | - | -
3OAACPR2: 3-ketoacyl-ACP-reductase (FabG) | 3-ketopimeloyl-ACP methyl ester + H+ + NADPH => 3-hydroxypimeloyl-ACP methyl ester + NADP+ | cytoplasm | - | - | -
3HACPR2: 3-hydroxyacyl-ACP-dehydratase (FabZ) | 3-hydroxypimeloyl-ACP methyl ester => Enoylpimeloyl-ACP methyl ester + H2O | cytoplasm | - | - | -
EACPR2: Enoyl-ACP-reductase (FabI) | Enoylpimeloyl-ACP methyl ester + H+ + NADPH => NADP+ + Pimeloyl-ACP methyl ester | cytoplasm | - | - | -
PMACPME: Cleavage of ester from pimeloyl-ACP methyl ester (BioH) | H2O + Pimeloyl-ACP methyl ester => H+ + methanol + Pimeloyl-ACP | cytoplasm | 3.1.1.85 | 1295076.3.5923_4.peg | -